SRR9274620.asm1 (Gibbons-Lab/2021_microbiome_course_data): Nitrogen metabolism
Organism: an organism or community that the file does not name
9 reactions and 6 genes.
The model file names no subsystems; reactions are grouped by the subsystem or pathway that their identifiers have in BiGG, VMH, KEGG or MetaCyc, so a group may be only a fragment of its pathway.

1. Allantoinase, EC 3.5.2.5
   Allantoin + H2O -> Allantoate + H+  (cytosol)
   Genes: k141_22_28 or k141_37_118

2. Carboxylic acid dissociation
   CO2 + H2O <-> Carbonic acid  (cytosol)
   Genes: k141_32_31

3. Nitrite Reductase (NADPH), EC 1.7.1.4
   5 H+ + 3 NADPH + Nitrite -> 2 H2O + 3 NADP+ + Ammonium  (cytosol)

4. Nitrite Reductase (Ubiquinole-8, periplasm)
   2 H+ [periplasm] + Nitrite [periplasm] + 3 Ubiquinol-8 [cytosol] -> 2 H2O [periplasm] + Ammonium [periplasm] + 3 Ubiquinone-8 [cytosol]

5. Ureidoglycolate hydrolase, EC 3.5.1.116, 3.5.3.19
   H2O + 2 H+ + (-)-Ureidoglycolate -> CO2 + Glyoxylate + 2 Ammonium  (cytosol)

6. Urea carboxylase, EC 6.3.4.6
   ATP + Bicarbonate + Urea <-> ADP + Allophanate + H+ + Phosphate  (cytosol)

7. Allophanate hydrolase, EC 3.5.1.54
   Allophanate + H2O + 3 H+ -> 2 CO2 + 2 Ammonium  (cytosol)
   Genes: k141_32_87

8. Glutamate dehydrogenase (NAD), EC 1.4.1.2, 1.4.1.3, 1.4.1.4
   L-Glutamate + H2O + NAD+ <-> 2-Oxoglutarate + 2 H+ + NADH + Ammonia  (cytosol)
   Genes: k141_32_27

9. L-glutamate ferredoxin oxidoreductase, EC 1.4.7.1
   2-Oxoglutarate + 2 Reduced ferredoxin + L-Glutamine + 2 H+ -> 2 Oxidized ferredoxin + 2 L-Glutamate  (cytosol)
   Genes: k141_37_131